Sesquiterpenoid and triterpenoid biosynthesis in Bacillus subtilis BEST7613
Subsystem of Path2Models BMID000000142671, a genome-scale metabolic model of Bacillus subtilis BEST7613. It holds 4 reactions and 3 genes.
The model assigns no subsystems; reactions are grouped by the KEGG pathway of their KEGG reaction, so a group may be only a fragment of its pathway. Arrows are two-way because the pipeline did not curate directions.

1. farnesyl-diphosphate:farnesyl-diphosphate farnesyltransferase, EC 2.5.1.-, 2.5.1.103, 2.5.1.21, 2.5.1.96
   2 Farnesyl diphosphate <-> diphosphate(3-) + presqualene diphosphate  (intracellular)
   Genes: BEST7613_4653

2. presqualene-diphosphate diphosphate-lyase (reducing, squalene-forming), EC 1.3.1.-, 1.3.1.96, 2.5.1.21
   H(+) + presqualene diphosphate + NADPH <-> diphosphate(3-) + squalene + NADP(+)  (intracellular)
   Genes: BEST7613_4653

3. squalene mutase (cyclizing), EC 5.4.99.17
   squalene <-> hop-22(29)-ene  (intracellular)
   Genes: BEST7613_2803 or BEST7613_3665

4. squalene mutase (cyclizing), EC 4.2.1.129, 5.4.99.17
   H2O + squalene <-> hopan-22-ol  (intracellular)
   Genes: BEST7613_2803 or BEST7613_3665